Shigella_flexneri_2a_str._2457T_SEED_model (yw595/SEED): Isoprenoid Biosynthesis
Organism: Shigella flexneri 2a str. 2457T
5 reactions and 4 genes.

1. MECDPDH (rxn05293)
   NADH + H+ + 2-C-methyl-D-erythritol2-4-cyclodiphosphate -> H2O + NAD + 1-Hydroxy-2-methyl-2-butenyl 4-diphosphate  (cytosol)
   Genes: peg.2336

2. 1-hydroxy-2-methyl-2-(E)-butenyl 4-diphosphate reductase (ipdp) (rxn08756), EC 1.17.1.2
   NADH + H+ + 1-Hydroxy-2-methyl-2-butenyl 4-diphosphate -> H2O + NAD + Isopentenyldiphosphate  (cytosol)
   Genes: peg.26

3. Geranyl-diphosphate:isopentenyl-diphosphate geranyltrans-transferase (rxn01466), EC 2.5.1.10
   Isopentenyldiphosphate + Geranyldiphosphate -> PPi + Farnesyldiphosphate  (cytosol)
   Genes: peg.2954 and peg.344

4. Dimethylallyl-diphosphate:isopentenyl-diphosphate (rxn01213), EC 2.5.1.10
   Isopentenyldiphosphate + DMAPP -> PPi + Geranyldiphosphate  (cytosol)
   Genes: peg.2954 and peg.344

5. 1-hydroxy-2-methyl-2-(E)-butenyl 4-diphosphate reductase (dmpp) (rxn08352), EC 1.17.1.2
   NADH + H+ + 1-Hydroxy-2-methyl-2-butenyl 4-diphosphate -> H2O + NAD + DMAPP  (cytosol)
   Genes: peg.26

Genes: peg.26, peg.2336, peg.2954, peg.344